487.517 (emmamglass/PATHGENN): Taurine and hypotaurine metabolism
Organism: Neisseria meningitidis
3 reactions and 6 genes.
The model file names no subsystems; reactions are grouped by the subsystem or pathway that their identifiers have in BiGG, VMH, KEGG or MetaCyc, so a group may be only a fragment of its pathway.
The model names genes by KEGG entries, such as nmw:NMAA_0481. These are probably homologs, not this organism's own genes.

reaction | equation | compartment | EC | gene rule | PMID
rxn34298_c: Acetyl-Coa:Phosphate Acetyltransferase | Acetyl-CoA + Phosphate <-> Acetylphosphate + CoA | cytosol | 2.3.1.8 | nmw:NMAA_0481 | -
rxn34299_c: Acetate Kinase (Ec:2.7.2.1) | ATP + Acetate <-> ADP + Acetylphosphate | cytosol | 2.7.2.1, 2.7.2.15 | nma:NMA2050 or nma:NMA1718 or ngk:NGK_1807 or achr:C2U31_11105 | -
rxn06025_c: (5-L-Glutamyl)-Peptide:Taurine 5-Glutamyltransferase | Taurine + (5-L-Glutamyl)-peptide <-> 5-Glutamyl-taurine + Peptide | cytosol | 2.3.2.2 | nms:NMBM01240355_1028 | -

Genes: nmw:NMAA_0481, nms:NMBM01240355_1028, nma:NMA2050, nma:NMA1718, ngk:NGK_1807, achr:C2U31_11105